M_xanthus_V3_hdca_efflux_Alone_C (BondonMickael/M_xanthus-E_coli-Predation): Intracellular demand
Organism: an organism or community that the file does not name
1 reaction.
The model file names no subsystems; reactions are grouped by the subsystem or pathway that their identifiers have in BiGG, VMH, KEGG or MetaCyc, so a group may be only a fragment of its pathway.

Boundary reactions, cytosol, leaves the system: S-Adenosyl-4-methylthio-2-oxobutanoate.